AGORA2 Helicobacter pylori NQ1707: Ubiquinone and other terpenoid-quinone biosynthesis
Organism: Helicobacter pylori NQ1707
18 reactions.
Reactions are grouped by the subsystem they have in other AGORA2 strains.

1. Chorismate pyruvate lyase (CHRPL), EC 4.1.3.40
   chorismate -> 4-hydroxybenzoate + Pyruvate  (cytoplasm)

2. Hydroxybenzoate octaprenyltransferase (HBZOPT), EC 2.5.1.39
   4-hydroxybenzoate + all-trans-Octaprenyl diphosphate -> 3-Octaprenyl-4-hydroxybenzoate + Diphosphate  (cytoplasm)

3. Octaprenyl-hydroxybenzoate decarboxylase (OPHBDC), EC 4.1.1.-
   3-Octaprenyl-4-hydroxybenzoate + H+ -> 2-Octaprenylphenol + CO2  (cytoplasm)

4. 2-Octaprenylphenol hydroxylase (anaerobic) (OPHHX3)
   2-Octaprenylphenol + 2 ATP + 3 H2O + NAD+ -> 2-Octaprenyl-6-hydroxyphenol + 2 ADP + 3 H+ + NADH + 2 phosphate  (cytoplasm)

5. 2-octaprenyl-6-hydroxyphenol methylase (OHPHM), EC 2.1.1.222, 2.1.1.64
   2-Octaprenyl-6-hydroxyphenol + S-Adenosyl-L-methionine -> 2-Octaprenyl-6-methoxyphenol + S-Adenosyl-L-homocysteine + H+  (cytoplasm)

6. 2-octaprenyl-6-methoxyphenol hydroxylase (anaerobic) (OMPHHX3), EC 1.14.13.-
   2-Octaprenyl-6-methoxyphenol + 2 ATP + 3 H2O + NAD+ -> 2-Octaprenyl-6-methoxy-1,4-benzoquinol + 2 ADP + 3 H+ + NADH + 2 phosphate  (cytoplasm)

7. 2-Octaprenyl-6-methoxy-benzoquinol methylase (OMBZLM), EC 2.1.1.201
   2-Octaprenyl-6-methoxy-1,4-benzoquinol + S-Adenosyl-L-methionine -> 2-Octaprenyl-3-methyl-6-methoxy- 1,4-benzoquinol + S-Adenosyl-L-homocysteine + H+  (cytoplasm)

8. 2-Octaprenyl-3-methyl-6-methoxy-1,4-benzoquinol hydroxylase (anaerobic) (OMMBLHX3), EC 1.14.13.-
   2-Octaprenyl-3-methyl-6-methoxy- 1,4-benzoquinol + 2 ATP + 3 H2O + NAD+ -> 2-Octaprenyl-3-methyl-5-hydroxy-6-methoxy-1,4-benzoquinol + 2 ADP + 3 H+ + NADH + 2 phosphate  (cytoplasm)

9. 3-Dimethylubiquinonol 3-methyltransferase (DMQMT), EC 2.1.1.64
   2-Octaprenyl-3-methyl-5-hydroxy-6-methoxy-1,4-benzoquinol + S-Adenosyl-L-methionine -> S-Adenosyl-L-homocysteine + H+ + Ubiquinol-8  (cytoplasm)

10. S-adenosylmethione:2-demthylmenaquinone methyltransferase (menaquinone 7), reversed (AMMQT7rev), EC 2.1.1.163
   S-Adenosyl-L-homocysteine + H+ + Menaquinone 7 -> 2-Demethylmenaquinone 7 + S-Adenosyl-L-methionine  (cytoplasm)

11. 1,4-dihydroxy-2-naphthoate polyprenyltransferase (DHNAOT7), EC 2.5.1.74
   2-Demethylmenaquinone 7 + CO2 + NADH + Diphosphate -> 1,4-Dihydroxy-2-naphthoate + all-trans-Heptaprenyl diphosphate + NAD+  (cytoplasm)

12. 1,4-dihydroxy-2-naphthoate octaprenyltransferase (DHNAOT4), EC 2.5.1.74
   1,4-Dihydroxy-2-naphthoate + H+ + all-trans-Octaprenyl diphosphate -> 2-Demethylmenaquinol 8 + CO2 + Diphosphate  (cytoplasm)

13. S-adenosylmethione:2-demthylmenaquinole methyltransferase (menaquinone 8) (AMMQLT8), EC 2.1.1.163
   2-Demethylmenaquinol 8 + S-Adenosyl-L-methionine -> S-Adenosyl-L-homocysteine + H+ + Menaquinol 8  (cytoplasm)

14. 2 succinyl 6 hydroxy 2 4 cyclohexadiene 1 carboxylate synthase (2S6HCC), EC 4.2.99.20, 2.2.1.9
   2-Oxoglutarate + H+ + Isochorismate <-> 2-Succinyl-6-hydroxy-2,4-cyclohexadiene-1-carboxylate + CO2 + Pyruvate  (cytoplasm)

15. O-succinylbenzoate-CoA synthase (SUCBZS), EC 4.2.1.-
   2-Succinyl-6-hydroxy-2,4-cyclohexadiene-1-carboxylate -> H2O + o-Succinylbenzoate  (cytoplasm)

16. o-succinylbenzoate-CoA ligase (SUCBZL), EC 6.2.1.26
   ATP + CoA + o-Succinylbenzoate -> AMP + Diphosphate + O-Succinylbenzoyl-CoA  (cytoplasm)

17. naphthoate synthase (NPHS), EC 4.1.3.36
   O-Succinylbenzoyl-CoA -> CoA + 1,4-Dihydroxy-2-naphthoate  (cytoplasm)

18. isochorismate synthase (ICHORS), EC 5.4.99.6
   chorismate <-> Isochorismate  (cytoplasm)